One subsystem of Path2Models BMID000000142288, a genome-scale metabolic model of Riemerella anatipestifer RA-CH-1: 14 reactions and 9 genes.
The model assigns no subsystems; reactions are grouped by the KEGG pathway of their KEGG reaction, so a group may be only a fragment of its pathway. Arrows are two-way because the pipeline did not curate directions.

1. L-Valine:2-oxoglutarate aminotransferase, EC 2.6.1.42, 2.6.1.6
   3-methyl-2-oxobutanoate + L-glutamate ⇌ L-valine zwitterion + 2-oxoglutarate  (intracellular)
   Genes: B739_0153 or B739_1408

2. L-aspartate 1-carboxy-lyase (beta-alanine-forming), EC 4.1.1.11, 4.1.1.15
   H(+) + L-aspartate(1-) ⇌ CO(2) + beta-alanine zwitterion  (intracellular)
   Genes: B739_1484

3. (R)-Pantoate:beta-alanine ligase (AMP-forming), EC 6.3.2.1
   H(+) + diphosphate(3-) + AMP + (R)-pantothenate ⇌ beta-alanine zwitterion + ATP + (R)-pantoate  (intracellular)
   Genes: B739_0226

4. Pantothenate amidohydrolase, EC 3.5.1.22
   H2O + (R)-pantothenate ⇌ beta-alanine zwitterion + (R)-pantoate  (intracellular)
   Genes: B739_0226

5. N-[(R)-4'-Phosphopantothenoyl]-L-cysteine carboxy-lyase, EC 4.1.1.36
   H(+) + N-[(R)-4-phosphonatopantothenoyl]-L-cysteinate ⇌ CO(2) + D-pantetheine 4'-phosphate  (intracellular)
   Genes: B739_0548

6. ATP:pantothenate 4'-phosphotransferase, EC 2.7.1.33, 2.7.1.34
   H(+) + D-pantetheine 4'-phosphate + ADP ⇌ pantetheine + ATP  (intracellular)
   Genes: B739_0748

7. ATP:pantetheine-4'-phosphate adenylyltransferase, EC 2.7.7.3
   H(+) + ATP + D-pantetheine 4'-phosphate ⇌ diphosphate(3-) + 3'-dephospho-CoA(2-)  (intracellular)
   Genes: B739_0292

8. ATP:dephospho-CoA 3'-phosphotransferase, EC 2.7.1.24
   H(+) + CoA + ADP ⇌ ATP + 3'-dephospho-CoA(2-)  (intracellular)
   Genes: B739_0459

9. Dephospho-CoA nucleotidohydrolase, EC 3.6.1.9
   H2O + 3'-dephospho-CoA(2-) ⇌ 2 H(+) + AMP + D-pantetheine 4'-phosphate  (intracellular)
   Genes: B739_0292

10. (R)-4'-Phosphopantothenate:L-cysteine ligase, EC 6.3.2.5
   H(+) + diphosphate(3-) + AMP + N-[(R)-4-phosphonatopantothenoyl]-L-cysteinate ⇌ ATP + (R)-4'-phosphopantothenate + L-cysteine zwitterion  (intracellular)
   Genes: B739_0548

11. (R)-4'-Phosphopantothenate:L-cysteine ligase, EC 6.3.2.5
   (R)-4'-phosphopantothenate + L-cysteine zwitterion + CTP(3-) ⇌ H(+) + diphosphate(3-) + CMP + N-[(R)-4-phosphonatopantothenoyl]-L-cysteinate  (intracellular)
   Genes: B739_0548

12. ATP:pantothenate 4'-phosphotransferase, EC 2.7.1.33
   H(+) + N-[(R)-4-phosphonatopantothenoyl]-L-cysteinate + ADP ⇌ ATP + N-[(R)-pantothenoyl]-L-cysteinate  (intracellular)
   Genes: B739_0748

13. ATP:pantothenate 4'-phosphotransferase, EC 2.7.1.33
   H(+) + (R)-4'-phosphopantothenate + ADP ⇌ ATP + (R)-pantothenate  (intracellular)
   Genes: B739_0748

14. 5,10-Methylenetetrahydrofolate:3-methyl-2-oxobutanoate hydroxymethyltransferase, EC 2.1.2.11
   (6R)-5,10-methylenetetrahydrofolate + H2O + 3-methyl-2-oxobutanoate ⇌ (6S)-5,6,7,8-tetrahydrofolate + 2-dehydropantoate  (intracellular)
   Genes: B739_0372

Subsystem: Pantothenate and CoA biosynthesis